AGORA 1.03 Lactobacillus amylolyticus DSM 11664: Squalene and cholesterol synthesis
Organism: Lactobacillus amylolyticus DSM 11664
5 reactions and 5 genes.

reaction | equation | compartment | EC | gene rule | PMID
HMGCOAS: Hydroxymethylglutaryl CoA synthase | CoA + H+ + Hydroxymethylglutaryl-CoA ⇌ Acetoacetyl-CoA + Acetyl-CoA + H2O | cytosol | 2.3.3.10 | 585524.3.peg.1499 | -
MEVK1c: Mevalonate Kinase (ATP) Cytosol | ATP + (R)-mevalonate → (R)-5-phosphonatomevalonate(3-) + ADP + H+ | cytosol | - | 585524.3.peg.15 | -
PMEVKc: Phosphomevalonate Kinase, Cytosol | (R)-5-phosphonatomevalonate(3-) + ATP → (R)-5-Diphosphomevalonate + ADP | cytosol | - | 585524.3.peg.17 | -
DPMVDc: Diphosphomevalonate Decarboxylase, Cytosol | (R)-5-Diphosphomevalonate + ATP → ADP + CO2 + Isopentenyl diphosphate + phosphate | cytosol | - | 585524.3.peg.16 | -
IPDDI: Isopentenyl-Diphosphate D-Isomerase | Isopentenyl diphosphate ⇌ Dimethylallyl diphosphate | cytosol | 5.3.3.2 | 585524.3.peg.18 | -